One subsystem of AGORA2 Enterococcus faecalis TX0645, a genome-scale metabolic model of Enterococcus faecalis TX0645, version 2.01: 174 reactions and 197 genes (part 2 of 2).

reaction | equation | compartment | EC | gene rule | PMID
Glycyl-L-phenylalanine transport via ABC system | ATP [cytosol] + Glycylphenylalanine [extracellular space] + H2O [cytosol] -> ADP [cytosol] + Glycylphenylalanine [cytosol] + H+ [cytosol] + phosphate [cytosol] | several | - | (HMPREF9513_RS06340 or HMPREF9513_RS15045) or (HMPREF9513_RS15055 or HMPREF9513_RS06350) or (HMPREF9513_RS15040 or HMPREF9513_RS06345) or (HMPREF9513_RS08900 or HMPREF9513_RS08610 or HMPREF9513_RS16495 or HMPREF9513_RS15145 or HMPREF9513_RS11540 or HMPREF9513_RS10660 or HMPREF9513_RS17405 or HMPREF9513_RS15060 or HMPREF9513_RS18910 or HMPREF9513_RS05430 or HMPREF9513_RS06365 or HMPREF9513_RS07470) | -
Glycyl-L-proline transport via ABC system | ATP [cytosol] + Glycylproline [extracellular space] + H2O [cytosol] -> ADP [cytosol] + Glycylproline [cytosol] + H+ [cytosol] + phosphate [cytosol] | several | - | (HMPREF9513_RS06340 or HMPREF9513_RS15045) or (HMPREF9513_RS15055 or HMPREF9513_RS06350) or (HMPREF9513_RS15040 or HMPREF9513_RS06345) or (HMPREF9513_RS18910 or HMPREF9513_RS15060 or HMPREF9513_RS05430 or HMPREF9513_RS07470 or HMPREF9513_RS06365 or HMPREF9513_RS10660 or HMPREF9513_RS17405 or HMPREF9513_RS11540 or HMPREF9513_RS15145 or HMPREF9513_RS08900 or HMPREF9513_RS08610 or HMPREF9513_RS16495) | -
Glycyl-L-tyrosine transport via ABC system | ATP [cytosol] + Glycyl-L-tyrosine [extracellular space] + H2O [cytosol] -> ADP [cytosol] + Glycyl-L-tyrosine [cytosol] + H+ [cytosol] + phosphate [cytosol] | several | - | (HMPREF9513_RS15045 or HMPREF9513_RS06340) or (HMPREF9513_RS06350 or HMPREF9513_RS15055) or (HMPREF9513_RS06345 or HMPREF9513_RS15040) or (HMPREF9513_RS17405 or HMPREF9513_RS10660 or HMPREF9513_RS07470 or HMPREF9513_RS06365 or HMPREF9513_RS15060 or HMPREF9513_RS18910 or HMPREF9513_RS05430 or HMPREF9513_RS16495 or HMPREF9513_RS08900 or HMPREF9513_RS08610 or HMPREF9513_RS15145 or HMPREF9513_RS11540) | -
Glycine Reversible Transport via Proton Symport | Glycine [extracellular space] + H+ [extracellular space] <-> Glycine [cytosol] + H+ [cytosol] | several | - | 749510.3.2428_7.peg | -
guanine transport in via proton symport | Guanine [extracellular space] + H+ [extracellular space] -> Guanine [cytosol] + H+ [cytosol] | several | - | - | -
H2O Transport via Diffusion | H2O [extracellular space] <-> H2O [cytosol] | several | - | - | -
Heme transport via ABC system | ATP [cytosol] + H2O [cytosol] + Protoheme [extracellular space] -> ADP [cytosol] + H+ [cytosol] + Protoheme [cytosol] + phosphate [cytosol] | several | 3.6.3.41 | - | -
Mercury (Hg+2) ABC transporter | ATP [cytosol] + H2O [cytosol] + Hg2+ [cytosol] -> ADP [cytosol] + H+ [cytosol] + Hg2+ [extracellular space] + phosphate [cytosol] | several | - | HMPREF9513_RS11310 or HMPREF9513_RS06520 or HMPREF9513_RS06925 or HMPREF9513_RS19115 | -
L-histidine reversible transport via proton symport | H+ [extracellular space] + L-histidine [extracellular space] <-> H+ [cytosol] + L-histidine [cytosol] | several | - | - | -
Hydroxymethylpyrimidine transport via ABC | 4-Amino-5-hydroxymethyl-2-methylpyrimidine [extracellular space] + ATP [cytosol] + H2O [cytosol] -> 4-Amino-5-hydroxymethyl-2-methylpyrimidine [cytosol] + ADP [cytosol] + H+ [cytosol] + phosphate [cytosol] | several | - | 749510.3.1280_26.peg or 749510.3.1281_29.peg or 749510.3.1282_28.peg | -
Hypoxanthine Transport | Hypoxanthine [extracellular space] <-> Hypoxanthine [cytosol] | several | - | HMPREF9513_RS05060 or HMPREF9513_RS17530 | -
L-isoleucine reversible transport via proton symport | H+ [extracellular space] + L-isoleucine [extracellular space] <-> H+ [cytosol] + L-isoleucine [cytosol] | several | - | HMPREF9513_RS17165 | -
Lactulose transport via proton symport | H+ [extracellular space] + Lactulose [extracellular space] <-> H+ [cytosol] + Lactulose [cytosol] | several | - | - | -
Lactose transport via PEP:Pyr PTS | Lactose [extracellular space] + Phosphoenolpyruvate [cytosol] -> Lactose 6-phosphate [cytosol] + Pyruvate [cytosol] | several | 2.8.3.1 | HMPREF9513_RS05195 or HMPREF9513_RS05190 or HMPREF9513_RS05195 | -
L-leucine reversible transport via proton symport | H+ [extracellular space] + L-leucine [extracellular space] <-> H+ [cytosol] + L-leucine [cytosol] | several | - | HMPREF9513_RS17165 | -
L-lysine reversible transport via proton symport | H+ [extracellular space] + L-lysine [extracellular space] <-> H+ [cytosol] + L-lysine [cytosol] | several | - | 749510.3.2619_28.peg or 749510.3.2620_27.peg | -
L-Lactate Reversible Transport via Proton Symport | H+ [extracellular space] + L-lactate [extracellular space] <-> H+ [cytosol] + L-lactate [cytosol] | several | - | - | -
maltohexaose transport via ABC system | ATP [cytosol] + H2O [cytosol] + Maltohexaose [extracellular space] -> ADP [cytosol] + H+ [cytosol] + Maltohexaose [cytosol] + phosphate [cytosol] | several | - | HMPREF9513_RS19410 or HMPREF9513_RS19415 or HMPREF9513_RS19405 | -
Maltotriose transport via ABC system | ATP [cytosol] + H2O [cytosol] + maltotriose [extracellular space] -> ADP [cytosol] + H+ [cytosol] + maltotriose [cytosol] + phosphate [cytosol] | several | 3.6.3 | unknown gene and HMPREF9513_RS19405 and HMPREF9513_RS19415 and HMPREF9513_RS19410 | -
maltose transport via ABC system | ATP [cytosol] + H2O [cytosol] + Maltose [extracellular space] -> ADP [cytosol] + H+ [cytosol] + Maltose [cytosol] + phosphate [cytosol] | several | 3.6.3.19 | (HMPREF9513_RS11680 and HMPREF9513_RS11675 and HMPREF9513_RS11685) or HMPREF9513_RS06210 or (HMPREF9513_RS19410 and HMPREF9513_RS19415 and HMPREF9513_RS19405) | -
maltose transport via PEP:Pyr PTS | Maltose [extracellular space] + Phosphoenolpyruvate [cytosol] -> Maltose 6-phosphate [cytosol] + Pyruvate [cytosol] | several | - | (HMPREF9513_RS06115 or HMPREF9513_RS04495) and HMPREF9513_RS11085 and unknown gene and (HMPREF9513_RS04495 or HMPREF9513_RS06115) | -
L-malate reversible transport via proton symport | H+ [extracellular space] + L-malate [extracellular space] <-> H+ [cytosol] + L-malate [cytosol] | several | - | - | -
mannose transport via ABC transporter | ATP [cytosol] + H2O [cytosol] + D-Mannose [extracellular space] -> ADP [cytosol] + H+ [cytosol] + D-Mannose [cytosol] + phosphate [cytosol] | several | - | - | -
D-mannose transport via PEP:Pyr PTS | D-Mannose [extracellular space] + Phosphoenolpyruvate [cytosol] -> D-Mannose 6-phosphate [cytosol] + Pyruvate [cytosol] | several | - | (HMPREF9513_RS14535 or HMPREF9513_RS13625 or HMPREF9513_RS04470) or (HMPREF9513_RS11085 and (HMPREF9513_RS13630 or HMPREF9513_RS14540 or HMPREF9513_RS04465) and (HMPREF9513_RS13640 or HMPREF9513_RS04460) and unknown gene and (HMPREF9513_RS04460 or HMPREF9513_RS13635 or HMPREF9513_RS04455 or HMPREF9513_RS15660)) | -
L-methionyl-L-alanine transport via ABC system | ATP [cytosol] + H2O [cytosol] + L-methionyl-L-alanine [extracellular space] -> ADP [cytosol] + H+ [cytosol] + L-methionyl-L-alanine [cytosol] + phosphate [cytosol] | several | - | (HMPREF9513_RS15045 or HMPREF9513_RS06340) or (HMPREF9513_RS15055 or HMPREF9513_RS06350) or (HMPREF9513_RS06345 or HMPREF9513_RS15040) or (HMPREF9513_RS17405 or HMPREF9513_RS10660 or HMPREF9513_RS07470 or HMPREF9513_RS06365 or HMPREF9513_RS18910 or HMPREF9513_RS15060 or HMPREF9513_RS05430 or HMPREF9513_RS16495 or HMPREF9513_RS08900 or HMPREF9513_RS08610 or HMPREF9513_RS15145 or HMPREF9513_RS11540) | -
D-methionine transport via ABC system | ATP [cytosol] + H2O [cytosol] + D-Methionine [extracellular space] -> ADP [cytosol] + H+ [cytosol] + D-Methionine [cytosol] + phosphate [cytosol] | several | - | unknown gene and (HMPREF9513_RS14255 or HMPREF9513_RS12220) and (HMPREF9513_RS14610 or HMPREF9513_RS12225 or HMPREF9513_RS14250 or WP_002409662.1) | -
L-methionine S-oxide transport via ABC system | ATP [cytosol] + H2O [cytosol] + L-Methionine Sulfoxide [extracellular space] -> ADP [cytosol] + H+ [cytosol] + L-Methionine Sulfoxide [cytosol] + phosphate [cytosol] | several | - | (HMPREF9513_RS14250 or WP_002409662.1 or HMPREF9513_RS14610 or HMPREF9513_RS12225) and unknown gene and (HMPREF9513_RS12220 or HMPREF9513_RS14255) | -
L-methionine R-oxide transport via ABC system | ATP [cytosol] + H2O [cytosol] + L-methionine-R-sulfoxide [extracellular space] -> ADP [cytosol] + H+ [cytosol] + L-methionine-R-sulfoxide [cytosol] + phosphate [cytosol] | several | - | (HMPREF9513_RS12220 or HMPREF9513_RS14255) and unknown gene and (HMPREF9513_RS12225 or HMPREF9513_RS14610 or HMPREF9513_RS14250 or WP_002409662.1) | -
L-methionine transport via ABC system | ATP [cytosol] + H2O [cytosol] + L-methionine [extracellular space] -> ADP [cytosol] + H+ [cytosol] + L-methionine [cytosol] + phosphate [cytosol] | several | - | 749510.3.1633_24.peg or 749510.3.1634_25.peg or 749510.3.2035_25.peg or 749510.3.2044_28.peg or 749510.3.2045_27.peg or 749510.3.2046_26.peg or 749510.3.2104_23.peg or 749510.3.2106_25.peg or 749510.3.2431_23.peg | -
Menaquinone Secretion/ Uptake (Menaquinone 8) | Menaquinone 8 [cytosol] <-> Menaquinone 8 [extracellular space] | several | - | - | -
mannitol transport via PEP:Pyr PTS | D-Mannitol [extracellular space] + Phosphoenolpyruvate [cytosol] -> D-Mannitol 1-phosphate [cytosol] + Pyruvate [cytosol] | several | - | unknown gene and (HMPREF9513_RS15415 or HMPREF9513_RS15430) and HMPREF9513_RS11085 and (HMPREF9513_RS15425 or HMPREF9513_RS15405) and (HMPREF9513_RS15405 or HMPREF9513_RS15425) | -
manganese transport via ABC system | ATP [cytosol] + H2O [cytosol] + Mn2+ [extracellular space] -> ADP [cytosol] + H+ [cytosol] + Mn2+ [cytosol] + phosphate [cytosol] | several | 3.6.3.35 | (HMPREF9513_RS14220 or HMPREF9513_RS05400) and unknown gene and (HMPREF9513_RS14225 or HMPREF9513_RS05395) and (HMPREF9513_RS14230 or HMPREF9513_RS05390) | -
manganese transport in via proton symport | H+ [extracellular space] + Mn2+ [extracellular space] -> H+ [cytosol] + Mn2+ [cytosol] | several | - | HMPREF9513_RS13400 or HMPREF9513_RS16425 | -
Menaquinone 7 secretion | Menaquinone 7 [cytosol] -> Menaquinone 7 [extracellular space] | several | - | - | -
Transport of Thf, Extracellular | 5-Methyltetrahydrofolate [cytosol] -> 5-Methyltetrahydrofolate [extracellular space] | several | - | - | -
Nicotinic acid transport in via ABC transporter | ATP [cytosol] + H2O [cytosol] + Nicotinate [extracellular space] -> ADP [cytosol] + H+ [cytosol] + Nicotinate [cytosol] + phosphate [cytosol] | several | - | 749510.3.451.peg | -
Sodium Proton Antiporter (H:Na Is 1:1) | H+ [extracellular space] + Sodium [cytosol] <-> H+ [cytosol] + Sodium [extracellular space] | several | - | HMPREF9513_RS17880 or ((WP_002364855.1 or WP_002393698.1) and HMPREF9513_RS17880) | -
Transport of Ammonium ion | Ammonium [extracellular space] <-> Ammonium [cytosol] | several | 3.2.1.18 | - | -
NMN permease | NMN [extracellular space] -> NMN [cytosol] | several | - | 749510.3.1437_8.peg | -
O2 transport in via diffusion | O2 [extracellular space] -> O2 [cytosol] | several | - | - | -
Lead (Pb+2) ABC transporter | ATP [cytosol] + H2O [cytosol] + Lead [cytosol] -> ADP [cytosol] + H+ [cytosol] + Lead [extracellular space] + phosphate [cytosol] | several | - | HMPREF9513_RS19115 or HMPREF9513_RS06925 or HMPREF9513_RS06520 or HMPREF9513_RS11310 | -
pimelate transport via diffusion, reversible | Pimelate [extracellular space] <-> Pimelate [cytosol] | several | - | - | -
phosphate transport via ABC system | ATP [cytosol] + H2O [cytosol] + phosphate [extracellular space] -> ADP [cytosol] + H+ [cytosol] + 2 phosphate [cytosol] | several | 3.6.3.27 | (HMPREF9513_RS09050 or HMPREF9513_RS09315) and HMPREF9513_RS09055 and HMPREF9513_RS09060 and (HMPREF9513_RS09070 or HMPREF9513_RS09065) | -
Transport of Orthophosphate | H+ [extracellular space] + phosphate [extracellular space] <-> H+ [cytosol] + phosphate [cytosol] | several | 3.2.1.18 | HMPREF9513_RS12470 | -
Pantothenate transport via ECF transporter | ATP [cytosol] + H2O [cytosol] + (R)-Pantothenate [extracellular space] -> ADP [cytosol] + H+ [cytosol] + phosphate [cytosol] + (R)-Pantothenate [cytosol] | several | - | - | -
Diphosphate export via proton symport | H+ [cytosol] + Diphosphate [cytosol] -> H+ [extracellular space] + Diphosphate [extracellular space] | several | - | HMPREF9513_RS12470 | -
L-proline transport via ABC system | ATP [cytosol] + H2O [cytosol] + L-proline [extracellular space] -> ADP [cytosol] + H+ [cytosol] + phosphate [cytosol] + L-proline [cytosol] | several | - | HMPREF9513_RS10905 or HMPREF9513_RS10910 | -
Putrescine-ABC transport | ATP [cytosol] + H2O [cytosol] + Putrescine [extracellular space] -> ADP [cytosol] + H+ [cytosol] + phosphate [cytosol] + Putrescine [cytosol] | several | 3.6.3.31 | (HMPREF9513_RS08205 or HMPREF9513_RS09895) and unknown genes and (HMPREF9513_RS08195 or HMPREF9513_RS09900) and unknown gene and (HMPREF9513_RS08190 or HMPREF9513_RS09905) and (HMPREF9513_RS08200 or HMPREF9513_RS09910) | -
Pyridoxamine transport via ECF transporter | ATP [cytosol] + H2O [cytosol] + Pyridoxamine [extracellular space] -> ADP [cytosol] + H+ [cytosol] + phosphate [cytosol] + Pyridoxamine [cytosol] | several | - | - | -
Pyridoxine transport via ECF transporter | ATP [cytosol] + H2O [cytosol] + Pyridoxine [extracellular space] -> ADP [cytosol] + H+ [cytosol] + phosphate [cytosol] + Pyridoxine [cytosol] | several | - | - | -
Pyridoxal transport via ECF transporter | ATP [cytosol] + H2O [cytosol] + Pyridoxal [extracellular space] -> ADP [cytosol] + H+ [cytosol] + phosphate [cytosol] + Pyridoxal [cytosol] | several | - | - | -
Ubiquinone-8 uptake via ABC transporter | ATP [cytosol] + H2O [cytosol] + Ubiquinone-8 [extracellular space] -> ADP [cytosol] + H+ [cytosol] + phosphate [cytosol] + Ubiquinone-8 [cytosol] | several | - | - | -
beta-glucuronidase reaction product export R406 | R406 [cytosol] -> R406 [extracellular space] | several | - | - | -
R788 (Fostamatinib) transport in via proton symport | H+ [extracellular space] + R788 (Fostamatinib) [extracellular space] -> H+ [cytosol] + R788 (Fostamatinib) [cytosol] | several | - | - | -
riboflavin transport in via proton symport reversible | H+ [extracellular space] + Riboflavin [extracellular space] <-> H+ [cytosol] + Riboflavin [cytosol] | several | - | HMPREF9513_RS18755 | -
Riboflavin Transport (ATP Dependent) | ATP [cytosol] + H2O [cytosol] + Riboflavin [extracellular space] -> ADP [cytosol] + H+ [cytosol] + phosphate [cytosol] + Riboflavin [cytosol] | several | - | 749510.3.2911.peg | -
salicin transport via PEP:Pyr PTS | Phosphoenolpyruvate [cytosol] + Salicin [extracellular space] -> Pyruvate [cytosol] + Salicin 6-phosphate [cytosol] | several | - | HMPREF9513_RS11085 and (HMPREF9513_RS18005 or HMPREF9513_RS18440 or HMPREF9513_RS04410 or HMPREF9513_RS11915) and (HMPREF9513_RS18440 or HMPREF9513_RS18005 or HMPREF9513_RS04410 or HMPREF9513_RS11915) and (HMPREF9513_RS11915 or HMPREF9513_RS04410 or HMPREF9513_RS18440 or HMPREF9513_RS18005) and unknown gene | -
D sorbitol transport via PEPPyr PTS | Phosphoenolpyruvate [cytosol] + D-glucitol [extracellular space] -> Pyruvate [cytosol] + D-Sorbitol 6-phosphate [cytosol] | several | - | HMPREF9513_RS11085 and HMPREF9513_RS04145 and HMPREF9513_RS04140 and HMPREF9513_RS04135 and unknown gene | -
L-serine reversible transport via proton symport | H+ [extracellular space] + L-serine [extracellular space] <-> H+ [cytosol] + L-serine [cytosol] | several | - | - | -
sulfate transport in via proton symport | H+ [extracellular space] + sulfate [extracellular space] <-> H+ [cytosol] + sulfate [cytosol] | several | - | HMPREF9513_RS08440 or HMPREF9513_RS06295 or WP_002380126.1 | -
spermidine transport via ABC system | ATP [cytosol] + H2O [cytosol] + Spermidine [extracellular space] -> ADP [cytosol] + H+ [cytosol] + phosphate [cytosol] + Spermidine [cytosol] | several | 3.6.3.31 | (HMPREF9513_RS09910 or HMPREF9513_RS08200) and unknown gene and (HMPREF9513_RS08190 or HMPREF9513_RS09905) and unknown gene and (HMPREF9513_RS08195 or HMPREF9513_RS09900) and unknown gene and (HMPREF9513_RS09895 or HMPREF9513_RS08205) | -
succinate transport via proton symport | H+ [extracellular space] + Succinate [extracellular space] <-> H+ [cytosol] + Succinate [cytosol] | several | - | - | -
sucrose transport via PEP:Pyr PTS | Phosphoenolpyruvate [cytosol] + Sucrose [extracellular space] -> Pyruvate [cytosol] + Sucrose 6-phosphate [cytosol] | several | 2.7.1.69 | (HMPREF9513_RS0103595 or HMPREF9513_RS12505 or HMPREF9513_RS18470) and HMPREF9513_RS11085 and unknown gene and (HMPREF9513_RS0103595 or HMPREF9513_RS12505 or HMPREF9513_RS18470) | -
Tetrahydrofolate secretion | 5,6,7,8-Tetrahydrofolate [cytosol] -> 5,6,7,8-Tetrahydrofolate [extracellular space] | several | - | - | -
thiamine transport via ABC system | ATP [cytosol] + H2O [cytosol] + Thiamin [extracellular space] -> ADP [cytosol] + H+ [cytosol] + phosphate [cytosol] + Thiamin [cytosol] | several | - | 749510.3.935.peg | -
Thiamine Transport in via Proton Antiport | H+ [cytosol] + Thiamin [extracellular space] <-> H+ [extracellular space] + Thiamin [cytosol] | several | - | HMPREF9513_RS09700 | -
L-threonine reversible transport via proton symport | H+ [extracellular space] + L-threonine [extracellular space] <-> H+ [cytosol] + L-threonine [cytosol] | several | - | - | -
Trimethylamine N-oxide transport via proton symport, reversible | H+ [extracellular space] + Trimethylamine N-oxide [extracellular space] <-> H+ [cytosol] + Trimethylamine N-oxide [cytosol] | several | - | - | -
Trimethylamine transport via proton symport, reversible | H+ [extracellular space] + trimethylamine [extracellular space] <-> H+ [cytosol] + trimethylamine [cytosol] | several | - | - | -
trehalose transport via PEP:Pyr PTS | Phosphoenolpyruvate [cytosol] + Trehalose [extracellular space] -> Pyruvate [cytosol] + alpha,alpha-Trehalose 6-phosphate [cytosol] | several | 2.7.1.69 | unknown gene and HMPREF9513_RS11725 and HMPREF9513_RS11725 and HMPREF9513_RS11085 | -
L-tryptophan reversible transport via proton symport | H+ [extracellular space] + L-tryptophan [extracellular space] <-> H+ [cytosol] + L-tryptophan [cytosol] | several | - | - | -
Tyramine transport in via proton symport reversible | H+ [extracellular space] + Tyramine [extracellular space] <-> H+ [cytosol] + Tyramine [cytosol] | several | - | - | -
L-tyrosine reversible transport via proton symport | H+ [extracellular space] + L-tyrosine [extracellular space] <-> H+ [cytosol] + L-tyrosine [cytosol] | several | - | 749510.3.791.peg | -
uracil transport in via proton symport | H+ [extracellular space] + uracil [extracellular space] -> H+ [cytosol] + uracil [cytosol] | several | - | HMPREF9513_RS09700 or (WP_002357410.1 or WP_002409642.1 or HMPREF9513_RS09235) | -
L-valine reversible transport via proton symport | H+ [extracellular space] + L-valine [extracellular space] <-> H+ [cytosol] + L-valine [cytosol] | several | - | HMPREF9513_RS17165 | -
xanthine transport in via proton symport | H+ [extracellular space] + Xanthine [extracellular space] -> H+ [cytosol] + Xanthine [cytosol] | several | - | 749510.3.1696.peg or 749510.3.1787.peg | -
zinc transport via ABC system | ATP [cytosol] + H2O [cytosol] + Zinc [extracellular space] -> ADP [cytosol] + H+ [cytosol] + phosphate [cytosol] + Zinc [cytosol] | several | 3.6.3.5 | HMPREF9513_RS04620 and HMPREF9513_RS04625 and HMPREF9513_RS04615 | -
Major Facilitator (Mfs) Tcdb:2.A.18.6.3 | L-glutamate [extracellular space] + Sodium [extracellular space] -> L-glutamate [cytosol] + Sodium [cytosol] | several | - | HMPREF9513_RS15315 | -
Major Facilitator(MFS) TCDB:2.A.1.14.6 | Chloride [extracellular space] <-> Chloride [cytosol] | several | - | HMPREF9513_RS08455 | -
7-Aminoclonazepam transport, reversible, hypothetical reaction | 7-Aminoclonazepam [extracellular space] <-> 7-Aminoclonazepam [cytosol] | several | - | - | -
7-Amino Nitrozepam transport, reversible, hypothetical reaction | 7-Amino Nitrozepam [extracellular space] <-> 7-Amino Nitrozepam [cytosol] | several | - | - | -
Chloramphenicol transport, reversible, hypothetical reaction | Chloramphenicol [extracellular space] <-> Chloramphenicol [cytosol] | several | - | - | -
Clonazepam transport, reversible, hypothetical reaction | Clonazepam [extracellular space] <-> Clonazepam [cytosol] | several | - | - | -
Nitrosochloramphenicol transport, reversible, hypothetical reaction | Nitrosochloramphenicol [extracellular space] <-> Nitrosochloramphenicol [cytosol] | several | - | - | -
Nitrazepam transport, reversible, hypothetical reaction | Nitrazepam, Benzalin, Neozepam [extracellular space] <-> Nitrazepam, Benzalin, Neozepam [cytosol] | several | - | - | -
Copper transport via ABC system | ATP [cytosol] + Cu2+ [extracellular space] + H2O [cytosol] -> ADP [cytosol] + Cu2+ [cytosol] + H+ [cytosol] + phosphate [cytosol] | several | 3.6.3.4 | HMPREF9513_RS17870 or HMPREF9513_RS19115 or HMPREF9513_RS06520 or HMPREF9513_RS06925 or HMPREF9513_RS11310 or WP_002379951.1 or WP_002409318.1 | -
Copper export via ATPase | ATP [cytosol] + Cu2+ [cytosol] + H2O [cytosol] -> ADP [cytosol] + Cu2+ [extracellular space] + H+ [cytosol] + phosphate [cytosol] | several | 3.6.3, 3.6.3.4 | HMPREF9513_RS19115 or HMPREF9513_RS17870 or HMPREF9513_RS11310 or HMPREF9513_RS06520 or HMPREF9513_RS06925 or WP_002409318.1 or WP_002379951.1 | -
potassium transport via uniport reversible (facilitated diffusion) | potassium [extracellular space] <-> potassium [cytosol] | several | - | - | -
potassium proton antiporter irreversible | H+ [extracellular space] + potassium [cytosol] -> H+ [cytosol] + potassium [extracellular space] | several | - | HMPREF9513_RS17885 or HMPREF9513_RS04730 | -
ammonium transport out via K+ antiport | potassium [cytosol] + Ammonium [extracellular space] -> potassium [extracellular space] + Ammonium [cytosol] | several | - | HMPREF9513_RS10875 | -
magnesium transport via ABC system | ATP [cytosol] + H2O [cytosol] + magnesium [extracellular space] -> ADP [cytosol] + H+ [cytosol] + magnesium [cytosol] + phosphate [cytosol] | several | 3.6.3.2 | - | -
magnesium transport in/out via permease (no H+) | magnesium [cytosol] <-> magnesium [extracellular space] | several | - | HMPREF9513_RS05945 | -
D-ribose transport out via ABC system | ATP [cytosol] + H2O [cytosol] + D-ribose [cytosol] -> ADP [cytosol] + H+ [cytosol] + phosphate [cytosol] + D-ribose [extracellular space] | several | - | unknown gene and HMPREF9513_RS05085 and unknown genes | -
D-ribose transport via ABC system | ATP [cytosol] + H2O [cytosol] + D-ribose [extracellular space] -> ADP [cytosol] + H+ [cytosol] + phosphate [cytosol] + D-ribose [cytosol] | several | 3.6.3.17 | unknown genes and HMPREF9513_RS05085 and unknown gene) or HMPREF9513_RS05080 | -

Subsystem: Transport, extracellular